Diaphorobacter-nitroreducens (paromita98/RECONSTRUCTION-OF-GENOME-SCALE-METABOLIC-MODEL): 5-aminoimidazole ribonucleotide biosynthesis I
Organism: Diaphorobacter nitroreducens
5 reactions and 3 genes.

reaction | equation | compartment | EC | gene rule | PMID
5-phosphoribosylamine:diphosphate phospho-alpha-D-ribosyltransferase (glutamate-amidating) | H2O + L-Glutamine + PRPP → PPi + H+ + L-Glutamate + 5-Phosphoribosylamine | cytosol | 2.4.2.14 | NZ_CP016278_1_560190_561683 | -
5-Phospho-D-ribosylamine:glycine ligase (ADP-forming) | ATP + Glycine + 5-Phosphoribosylamine → Phosphate + H+ + ADP + GAR | cytosol | 6.3.4.13, 6.3.1.3 | NZ_CP016278_1_1230498_1229224 | -
10-Formyltetrahydrofolate:5'-phosphoribosylglycinamide formyltransferase | 10-Formyltetrahydrofolate + GAR ⇌ H+ + Tetrahydrofolate + N-Formyl-GAR | cytosol | 2.1.2.2 | - | -
5'-Phosphoribosylformylglycinamide:L-glutamine amido-ligase (ADP-forming) | H2O + ATP + L-Glutamine + N-Formyl-GAR → Phosphate + H+ + ADP + L-Glutamate + 5'-Phosphoribosylformylglycinamidine | cytosol | 6.3.5.3 | - | -
2-(Formamido)-N1-(5-phosphoribosyl)acetamidine cyclo-ligase (ADP-forming) | ATP + 5'-Phosphoribosylformylglycinamidine → Phosphate + H+ + ADP + AIR | cytosol | 6.3.3.1 | NZ_CP016278_1_361336_360308 | -